Alanine, aspartate and glutamate metabolism - Porphyrobacter sp. HT-58-2
KEGG pathway phz00250
Organism: Porphyrobacter sp. HT-58-2 (Prokaryotes > Bacteria > Alphaproteobacteria > Porphyrobacter)
Projected from a reference pathway through KEGG orthologs, so not all of it need apply to this organism.
Class: Metabolism > Amino acid metabolism

Reactions
Succinate semialdehyde => Succinate. Succinate semialdehyde + NAD+ + H2O <=> Succinate + NADH + H+ (R00713, EC 1.2.1.16). Catalysed by succinate-semialdehyde dehydrogenase / glutarate-semialdehyde dehydrogenase: CHX26_13770.
Succinate semialdehyde => Succinate. Succinate semialdehyde + NADP+ + H2O <=> Succinate + NADPH + H+ (R00714, EC 1.2.1.16, 1.2.1.79). Catalysed by succinate-semialdehyde dehydrogenase / glutarate-semialdehyde dehydrogenase: CHX26_13770.
L-Glutamate <=> Ammonia + 2-Oxoglutarate. L-Glutamate + NAD+ + H2O <=> 2-Oxoglutarate + Ammonia + NADH + H+ (R00243, EC 1.4.1.2). Catalysed by glutamate dehydrogenase: CHX26_02685.
L-Glutamate <=> Ammonia + 2-Oxoglutarate. L-Glutamate + NADP+ + H2O <=> 2-Oxoglutarate + Ammonia + NADPH + H+ (R00248, EC 1.4.1.13). Catalysed by glutamate synthase (NADPH) large chain: CHX26_09795; glutamate synthase (NADPH) small chain: gltD (CHX26_09800).
L-Glutamine + 2-Oxoglutarate => L-Glutamate. 2 L-Glutamate + NADP+ <=> L-Glutamine + 2-Oxoglutarate + NADPH + H+ (R00114, EC 1.4.1.13). Catalysed by glutamate synthase (NADPH) large chain: CHX26_09795; glutamate synthase (NADPH) small chain: gltD.
L-Glutamate => L-Glutamine. ATP + L-Glutamate + Ammonia <=> ADP + Orthophosphate + L-Glutamine (R00253, EC 6.3.1.2). Catalysed by glutamine synthetase: glnA (CHX26_06910).
L-Glutamine => Ammonia + L-Glutamate. L-Glutamine + H2O <=> L-Glutamate + Ammonia (R00256, EC 3.5.1.2, 6.3.5.5). Catalysed by carbamoyl-phosphate synthase large subunit: CHX26_10620; carbamoyl-phosphate synthase small subunit: CHX26_10615; phosphoribosylformylglycinamidine synthase subunit PurQ / glutaminase: CHX26_07615.
L-Glutamine => Carbamoyl phosphate. 2 ATP + L-Glutamine + HCO3- + H2O <=> 2 ADP + Orthophosphate + L-Glutamate + Carbamoyl phosphate (R00575, EC 6.3.5.5). Catalysed by carbamoyl-phosphate synthase large subunit: CHX26_10620; carbamoyl-phosphate synthase small subunit: CHX26_10615.
L-Glutamine => D-Glucosamine 6-phosphate. L-Glutamine + D-Fructose 6-phosphate <=> L-Glutamate + D-Glucosamine 6-phosphate (R00768, EC 2.6.1.16). Catalysed by glutamine---fructose-6-phosphate transaminase (isomerizing): glmS (CHX26_07605), glmS (CHX26_09025).
L-Glutamine => 5-Phosphoribosylamine. 5-Phosphoribosylamine + Diphosphate + L-Glutamate <=> L-Glutamine + 5-Phospho-alpha-D-ribose 1-diphosphate + H2O (R01072, EC 2.4.2.14). Catalysed by amidophosphoribosyltransferase: CHX26_11710.
(S)-1-Pyrroline-5-carboxylate <=> L-Glutamate. (S)-1-Pyrroline-5-carboxylate + NAD+ + 2 H2O <=> L-Glutamate + NADH + H+ (R00707, EC 1.2.1.88). Catalysed by RHH-type transcriptional regulator, proline utilization regulon repressor / proline dehydrogenase / delta 1-pyrroline-5-carboxylate dehydrogenase: CHX26_03635.
(S)-1-Pyrroline-5-carboxylate <=> L-Glutamate. (S)-1-Pyrroline-5-carboxylate + NADP+ + 2 H2O <=> L-Glutamate + NADPH + H+ (R00708, EC 1.2.1.88). Catalysed by RHH-type transcriptional regulator, proline utilization regulon repressor / proline dehydrogenase / delta 1-pyrroline-5-carboxylate dehydrogenase: CHX26_03635.
Pyruvate => L-Alanine. L-Alanine + NAD+ + H2O <=> Pyruvate + Ammonia + NADH + H+ (R00396, EC 1.4.1.1). Catalysed by alanine dehydrogenase: ald (CHX26_02830).
L-Aspartate => Oxaloacetate. L-Aspartate + H2O + Oxygen <=> Oxaloacetate + Ammonia + Hydrogen peroxide (R00357, EC 1.4.3.16). Catalysed by L-aspartate oxidase: CHX26_03525.
L-Asparagine => L-Aspartate. L-Asparagine + H2O <=> L-Aspartate + Ammonia (R00485, EC 3.5.1.1). Catalysed by L-asparaginase: CHX26_07320; L-asparaginase / beta-aspartyl-peptidase: CHX26_04590.
L-Aspartate <=> D-Aspartate (R00491, EC 5.1.1.13). Catalysed by aspartate racemase: CHX26_07555.
L-Aspartate <=> L-Asparagine. ATP + L-Aspartate + L-Glutamine + H2O <=> AMP + Diphosphate + L-Asparagine + L-Glutamate (R00578, EC 6.3.5.4). Catalysed by asparagine synthase (glutamine-hydrolysing): CHX26_11545.
L-Aspartate => N6-(1,2-Dicarboxyethyl)-AMP. GTP + IMP + L-Aspartate <=> GDP + Orthophosphate + N6-(1,2-Dicarboxyethyl)-AMP (R01135, EC 6.3.4.4). Catalysed by adenylosuccinate synthase: CHX26_07270.
N6-(1,2-Dicarboxyethyl)-AMP => Fumarate. N6-(1,2-Dicarboxyethyl)-AMP <=> Fumarate + AMP (R01083, EC 4.3.2.2). Catalysed by adenylosuccinate lyase: CHX26_12190.
L-Aspartate => N-Carbamoyl-L-aspartate. Carbamoyl phosphate + L-Aspartate <=> Orthophosphate + N-Carbamoyl-L-aspartate (R01397, EC 2.1.3.2). Catalysed by aspartate carbamoyltransferase catalytic subunit: CHX26_15060.
L-Aspartate => N-(L-Arginino)succinate. ATP + L-Citrulline + L-Aspartate <=> AMP + Diphosphate + N-(L-Arginino)succinate (R01954, EC 6.3.4.5). Catalysed by argininosuccinate synthase: CHX26_12420.
N-(L-Arginino)succinate => Fumarate. N-(L-Arginino)succinate <=> Fumarate + L-Arginine (R01086, EC 4.3.2.1). Catalysed by argininosuccinate lyase: argH (CHX26_07300).
